One subsystem of GCA_900537995.1 (dienerlab/2026_strain_course), a genome-scale metabolic model of an organism or community that the file does not name: 7 reactions and 5 genes.

- 2-Oxoglutarate + L-Aspartate <=> L-Glutamate + Oxaloacetate in the cytosol. L-Aspartate:2-oxoglutarate aminotransferase (EC 2.6.1.1, 2.6.1.57, 2.6.1.27), encoded by LR027880_1_1170 or LR027880_1_3158 or LR027880_1_3171 or LR027880_1_3347 or LR027880_1_3882.
- 2-Oxoglutarate + L-Phenylalanine <=> L-Glutamate + Phenylpyruvate in the cytosol. L-Phenylalanine:2-oxoglutarate aminotransferase (EC 2.6.1.1, 2.6.1.57, 2.6.1.27), encoded by LR027880_1_1170 or LR027880_1_3158 or LR027880_1_3171 or LR027880_1_3347 or LR027880_1_3882.
- 2-Oxoglutarate + L-Tyrosine <=> L-Glutamate + p-hydroxyphenylpyruvate in the cytosol. L-Tyrosine:2-oxoglutarate aminotransferase (EC 2.6.1.1, 2.6.1.57, 2.6.1.27), encoded by LR027880_1_1170 or LR027880_1_3158 or LR027880_1_3171 or LR027880_1_3347 or LR027880_1_3882.
- 2-Oxoglutarate + L-Cysteine <=> L-Glutamate + Mercaptopyruvate in the cytosol. L-Cysteine:2-oxoglutarate aminotransferase (EC 2.6.1.1, 2.6.1.57, 2.6.1.27), encoded by LR027880_1_1170 or LR027880_1_3158 or LR027880_1_3171 or LR027880_1_3347 or LR027880_1_3882.
- 2-Oxoglutarate + L-Cysteate <=> L-Glutamate + 3-Sulfopyruvate in the cytosol. L-Cysteate:2-oxoglutarate aminotransferase (EC 2.6.1.1, 2.6.1.57, 2.6.1.27), encoded by LR027880_1_1170 or LR027880_1_3158 or LR027880_1_3171 or LR027880_1_3347 or LR027880_1_3882.
- 2-Oxoglutarate + 3-Sulfinoalanine <=> L-Glutamate + 3-Sulfinopyruvate in the cytosol. 3-Sulfino-L-alanine:2-oxoglutarate aminotransferase (EC 2.6.1.1, 2.6.1.57, 2.6.1.27), encoded by LR027880_1_1170 or LR027880_1_3158 or LR027880_1_3171 or LR027880_1_3347 or LR027880_1_3882.
- 2-Oxoglutarate + (2S,4R)-2-amino-4-hydroxypentanedioate <=> L-Glutamate + (2R)-2-hydroxy-4-oxopentanedioate in the cytosol. L-erythro-4-Hydroxyglutamate:2-oxoglutarate aminotransferase (EC 2.6.1.1, 2.6.1.57, 2.6.1.27), encoded by LR027880_1_1170 or LR027880_1_3158 or LR027880_1_3171 or LR027880_1_3347 or LR027880_1_3882.

Subsystem: (R)-cysteate degradation